# Starch and sucrose metabolism - Listeria monocytogenes WSLC1042 (serotype 4b)
KEGG pathway lmox00500
Organism: Listeria monocytogenes WSLC1042 (serotype 4b) (Prokaryotes > Bacteria > Bacilli > Listeria)
The steps and any description are KEGG's general ones. This genome's genes are matched to them by orthology.
Class: Metabolism > Carbohydrate metabolism

[Reactions]
D-Glucose 1-phosphate => UDP-glucose. UTP + D-Glucose 1-phosphate <=> Diphosphate + UDP-glucose (R00289, EC 2.7.7.9). Catalysed by UTP--glucose-1-phosphate uridylyltransferase: AX24_02815.
D-Glucose 1-phosphate <=> D-Glucose 6-phosphate (R08639, EC 5.4.2.2). Catalysed by phosphoglucomutase: AX24_10300.
D-Glucose => D-Glucose 6-phosphate. ATP + D-Glucose <=> ADP + D-Glucose 6-phosphate (R00299, EC 2.7.1.2). Catalysed by glucokinase: AX24_04150.
beta-D-Glucose 1-phosphate <=> D-Glucose 6-phosphate (R11310, EC 5.4.2.6). Catalysed by beta-phosphoglucomutase: AX24_12350.
D-Glucose 6-phosphate <=> D-Fructose 6-phosphate (R00771, EC 5.3.1.9). Catalysed by glucose-6-phosphate isomerase: AX24_09730.
alpha,alpha'-Trehalose 6-phosphate => D-Glucose + D-Glucose 6-phosphate. H2O + alpha,alpha'-Trehalose 6-phosphate <=> D-Glucose + D-Glucose 6-phosphate (R00837, EC 3.2.1.93). Catalysed by trehalose-6-phosphate hydrolase: AX24_01645, AX24_03720.
alpha,alpha-Trehalose => alpha,alpha'-Trehalose 6-phosphate. alpha,alpha-Trehalose + Protein N(pi)-phospho-L-histidine <=> alpha,alpha'-Trehalose 6-phosphate + Protein histidine (R02780, EC 2.7.1.201). Catalysed by sugar PTS system EIIA component: AX24_02480; trehalose PTS system EIIBC or EIIBCA component: AX24_03725.
Cellobiose => D-Glucose. Cellobiose + H2O <=> 2 D-Glucose (R00306, EC 3.2.1.21). Catalysed by beta-glucosidase: AX24_12085, AX24_06360; beta-glucosidase: AX24_14640.
Cellobiose => 6-Phospho-beta-D-glucosyl-(1,4)-D-glucose. Protein N(pi)-phospho-L-histidine + Cellobiose <=> Protein histidine + 6-Phospho-beta-D-glucosyl-(1,4)-D-glucose (R11172, EC 2.7.1.205). Catalysed by cellobiose PTS system EIIA component: AX24_14295, AX24_01960, AX24_09400, AX24_11490, AX24_01715, AX24_11990, AX24_12080, AX24_06310; cellobiose PTS system EIIB component: AX24_14285, AX24_01950, AX24_09760, AX24_14650, AX24_11480, AX24_01720, AX24_11975, AX24_12090, AX24_02865, AX24_06315; cellobiose PTS system EIIC component: AX24_14280, AX24_01955, AX24_14645, AX24_11625, AX24_11485, AX24_01725, AX24_01870, AX24_11980, AX24_12095, AX24_12710.
6-Phospho-beta-D-glucosyl-(1,4)-D-glucose => D-Glucose 6-phosphate + D-Glucose. 6-Phospho-beta-D-glucosyl-(1,4)-D-glucose + H2O <=> D-Glucose + D-Glucose 6-phosphate (R00839, EC 3.2.1.86). Catalysed by 6-phospho-beta-glucosidase: AX24_15605, AX24_15530; 6-phospho-beta-glucosidase: AX24_14370, AX24_01965, AX24_14030, AX24_14115, AX24_00150, AX24_12020, AX24_12600.
Cellodextrin => Cellobiose + D-Glucose. Cellodextrin + (n-2) H2O <=> (n-2) D-Glucose + Cellobiose (R02887, EC 3.2.1.21). Catalysed by beta-glucosidase: AX24_12085, AX24_06360; beta-glucosidase: AX24_14640.
Starch <=> Dextrin + Maltose (R02112, EC 3.2.1.133). Catalysed by cyclomaltodextrinase / maltogenic alpha-amylase / neopullulanase: AX24_08505.
Maltose => D-Glucose. Maltose + H2O <=> 2 D-Glucose (R00028, EC 3.2.1.20). Catalysed by alpha-glucosidase: AX24_13520.
Maltose => D-Glucose + beta-D-Glucose 1-phosphate. Maltose + Orthophosphate <=> D-Glucose + beta-D-Glucose 1-phosphate (R01555, EC 2.4.1.8). Catalysed by maltose phosphorylase: AX24_08480.
Maltose => Maltose 6'-phosphate. Protein N(pi)-phospho-L-histidine + Maltose <=> Protein histidine + Maltose 6'-phosphate (R04111, EC 2.7.1.208). Catalysed by sugar PTS system EIIA component: AX24_02480.
Dextrin => D-Glucose. Dextrin + H2O <=> D-Glucose + Dextrin (R01791, EC 3.2.1.10). Catalysed by oligo-1,6-glucosidase: AX24_14000, AX24_13525.
Cyclomaltodextrin => Maltodextrin. Cyclomaltodextrin + H2O <=> Maltodextrin (R03122, EC 3.2.1.54). Catalysed by cyclomaltodextrinase / maltogenic alpha-amylase / neopullulanase: AX24_08505.
Maltodextrin => Maltose. Maltodextrin + H2O <=> Maltose (R11262, EC 3.2.1.133). Catalysed by cyclomaltodextrinase / maltogenic alpha-amylase / neopullulanase: AX24_08505.
Sucrose => D-Glucose + D-Fructose. Sucrose + H2O <=> D-Fructose + D-Glucose (R00801, EC 3.2.1.10, 3.2.1.20). Catalysed by oligo-1,6-glucosidase: AX24_14000, AX24_13525; alpha-glucosidase: AX24_13520.
D-Fructose => D-Fructose 6-phosphate. ATP + D-Fructose <=> ADP + D-Fructose 6-phosphate (R00760, EC 2.7.1.4). Catalysed by fructokinase: AX24_01360.
Sucrose <=> D-Fructose + D-Glucose 1-phosphate. Sucrose + Orthophosphate <=> D-Fructose + D-Glucose 1-phosphate (R00803, EC 2.4.1.7). Catalysed by sucrose phosphorylase: AX24_14005.
Sucrose => Sucrose 6-phosphate. Sucrose + Protein N(pi)-phospho-L-histidine <=> Sucrose 6-phosphate + Protein histidine (R00811, EC 2.7.1.211). Catalysed by sucrose PTS system EIIBCA or EIIBC component: AX24_05855.
Isomaltose => D-Glucose. Isomaltose + H2O <=> alpha-D-Glucose + D-Glucose (R01718, EC 3.2.1.10). Catalysed by oligo-1,6-glucosidase: AX24_14000, AX24_13525.
beta-D-Glucoside => D-Glucose. beta-D-Glucoside + H2O <=> D-Glucose + ROH (R03527, EC 3.2.1.21). Catalysed by beta-glucosidase: AX24_12085, AX24_06360; beta-glucosidase: AX24_14640.
